One subsystem of Enterobacter-Hormaechei (paromita98/RECONSTRUCTION-OF-GENOME-SCALE-METABOLIC-MODEL), a genome-scale metabolic model of Enterobacter hormaechei: 4 reactions and 1 gene.

1. myristate-[acyl-carrier-protein] ligase, EC 6.2.1.20
   ATP + ACP + Myristic acid -> PPi + H+ + AMP + Myristoyl-ACP  (cytosol)
   Genes: NZ_CP035385_1_3774740_3772635

2. laurate-[acyl-carrier-protein] ligase, EC 6.2.1.20
   ATP + ACP + ddca -> PPi + H+ + AMP + Dodecanoyl-ACP  (cytosol)
   Genes: NZ_CP035385_1_3774740_3772635

3. acyl-[acyl-carrier-protein] synthetase  (n-C10:0), EC 6.2.1.20
   ATP + ACP + Decanoate -> PPi + H+ + AMP + Decanoyl-ACP  (cytosol)
   Genes: NZ_CP035385_1_3774740_3772635

4. acyl-[acyl-carrier-protein] synthetase  (n-C8:0), EC 6.2.1.20
   ATP + ACP + octanoate -> PPi + H+ + AMP + Octanoyl-ACP  (cytosol)
   Genes: NZ_CP035385_1_3774740_3772635

Subsystem: alkane biosynthesis I